Carbapenem biosynthesis - Listeria monocytogenes 08-5578 (serotype 1/2a)
KEGG pathway lmn00332
Organism: Listeria monocytogenes 08-5578 (serotype 1/2a) (Prokaryotes > Bacteria > Bacilli > Listeria)
The steps and any description are KEGG's general ones. This genome's genes are matched to them by orthology.
Class: Metabolism > Biosynthesis of other secondary metabolites

Carbapenems are broad-spectrum beta-lactam antibiotics, which are often considered as the antibiotics of last resort. A naturally occurring carbapenem, thienamycin, was first discovered in Streptomyces cattleya. This diagram shows how a simple carbapenem, carbapenem-3-carboxylate, is synthesized from malonyl-CoA and pyrroline-5-carboxylate. For structurally complex carbapenems, such as thienamycin, olivanic acid, epi-thienamycin and carbapenems of the OA-6129 group, uncertainty remains about the mechanism and timing for the inversion of the C-5 carbapenam bridgehead, the desaturation of the C-2/C-3 bond and the attachment of the C-2 and C-6 side chains.

[Reactions]
  L-Glutamate => L-Glutamyl 5-phosphate. ATP + L-Glutamate <=> ADP + L-Glutamyl 5-phosphate (R00239, EC 2.7.2.11). Catalysed by glutamate 5-kinase: proB (LM5578_1398).
  L-Glutamyl 5-phosphate => L-Glutamate 5-semialdehyde. L-Glutamate 5-semialdehyde + Orthophosphate + NADP+ <=> L-Glutamyl 5-phosphate + NADPH + H+ (R03313, EC 1.2.1.41). Catalysed by glutamate-5-semialdehyde dehydrogenase: proA (LM5578_1397).

[Compounds on the reference map, across all species]
CoA; L-Glutamate; Malonyl-CoA; L-Cysteine; L-Proline; Pantetheine; Pantetheine 4'-phosphate; L-Glutamate 5-semialdehyde; L-Glutamyl 5-phosphate; (S)-1-Pyrroline-5-carboxylate; Thienamycin; (5R)-Carbapen-2-em-3-carboxylate; Epithienamycin E; (2S,5S)-trans-Carboxymethylproline; (3S,5S)-Carbapenam-3-carboxylic acid; 8-Dehydroxythienamycin; Northienamycin; OA-6129 B1; OA-6129 B2; N-Acetylthienamycin; Epithienamycin F; OA-6129 A; OA-6129 C; MM 4550; Deacetylepithienamycin F; C20817; C20818; C20819; 2,3-Dihydrothienamycin; C20821; C20822; C20823

[Related pathways]
  Arginine and proline metabolism
